Cardiolipin Biosynthesis CL(8:0/a-15:0/i-22:0/23:0) (SMP0411072)

Organism: Mus musculus
Category: Metabolite Pathway / Metabolic

Description:
Cardiolipin (CL) is an important component of the inner mitochondrial membrane where it constitutes about 20% of the total lipid composition. It is essential for the optimal function of numerous enzymes that are involved in mitochondrial energy metabolism (Wikipedia). Cardiolipin biosynthesis occurs mainly in the mitochondria, but there also exists an alternative synthesis route for CDP-diacylglycerol that takes place in the endoplasmic reticulum. This second route may supplement this pathway. All membrane-localized enzymes are coloured dark green in the image. First, dihydroxyacetone phosphate (or glycerone phosphate) from glycolysis is used by the cytosolic enzyme glycerol-3-phosphate dehydrogenase [NAD(+)] to synthesize sn-glycerol 3-phosphate. Second, the mitochondrial outer membrane enzyme glycerol-3-phosphate acyltransferase esterifies an acyl-group to the sn-1 position of sn-glycerol 3-phosphate to form 1-acyl-sn-glycerol 3-phosphate (lysophosphatidic acid or LPA). Third, the enzyme 1-acyl-sn-glycerol-3-phosphate acyltransferase converts LPA into phosphatidic acid (PA or 1,2-diacyl-sn-glycerol 3-phosphate) by esterifying an acyl-group to the sn-2 position of the glycerol backbone. PA is then transferred to the inner mitochondrial membrane to continue cardiolipin synthesis. Fourth, magnesium-dependent phosphatidate cytidylyltransferase catalyzes the conversion of PA into CDP-diacylglycerol. Fifth, CDP-diacylglycerol--glycerol-3-phosphate 3-phosphatidyltransferase synthesizes phosphatidylglycerophosphate (PGP). Sixth, phosphatidylglycerophosphatase and protein-tyrosine phosphatase dephosphorylates PGP to form phosphatidylglycerol (PG). Last, cardiolipin synthase catalyzes the synthesis of cardiolipin by transferring a phosphatidyl group from a second CDP-diacylglycerol to PG. It requires a divalent metal cation cofactor.

Proteins:
Glycerol-3-phosphate dehydrogenase [NAD(+)], cytoplasmic (Gpd1, P13707); Glycerol-3-phosphate dehydrogenase [NAD(+)], cytoplasmic (Gpd1, Q5DTS5); 1-Acyl-sn-glycerol-3-phosphate acyltransferase epsilon (Agpat5, Q9D1E8); 1-acyl-sn-glycerol-3-phosphate acyltransferase epsilon (Agpat5, Q8CGN6); Phosphatidate cytidylyltransferase 2 (Cds2, Q99L43); Phosphatidate cytidylyltransferase 2 (Cds2, Q6NSU1); CDP-diacylglycerol--glycerol-3-phosphate 3-phosphatidyltransferase, mitochondrial (Pgs1, Q8BHF7); CDP-diacylglycerol--glycerol-3-phosphate 3-phosphatidyltransferase, mitochondrial (Pgs1, Q8R4R7); Phosphatidylglycerophosphatase and protein-tyrosine phosphatase 1 (Ptpmt1, Q66GT5); Phosphatidylglycerophosphatase and protein-tyrosine phosphatase 1 (Ptpmt1, Q9D622); Glycerol-3-phosphate acyltransferase; Cardiolipin synthase

Genes in the diagram:
Gpam, Crls1

Metabolites:
Anteisopentadecanoyl-CoA; Coenzyme A; Cytidine monophosphate; Cytidine triphosphate; Dihydroxyacetone phosphate; Glycerol 3-phosphate; Hydrogen Ion; LysoPA(8:0/0:0); NAD; NADH; Octanoyl-CoA; PA(8:0/a-15:0); PG(16:0/16:0); Phosphate; Pyrophosphate; Water

Reactions among these elements:
1. Dihydroxyacetone phosphate + NADH => Glycerol 3-phosphate + NAD; enzyme: Glycerol-3-phosphate dehydrogenase [NAD(+)], cytoplasmic (Gpd1)
2. Octanoyl-CoA + Glycerol 3-phosphate => Coenzyme A + LysoPA(8:0/0:0); enzyme: Glycerol-3-phosphate acyltransferase (Gpam)
3. LysoPA(8:0/0:0) + Anteisopentadecanoyl-CoA => Coenzyme A + PA(8:0/a-15:0); enzyme: 1-Acyl-sn-glycerol-3-phosphate acyltransferase epsilon

References:
PMID 3027100, PMID 3755721, PMID 3015943, PMID 1721057, PMID 16682971, PMID 16141072